One subsystem of eco_living2 (igem2016-uoft-drylab/gol_FBA), a genome-scale metabolic model of Escherichia coli str. K-12 substr. MG1655: 46 reactions and 24 genes.

1. 1,4-alpha-D-glucan transport via diffusion (extracellular to periplasm) irreversible, EC 2.4.1.161
   1,4-alpha-D-glucan [extracellular] -> 1,4-alpha-D-glucan [periplasm]
   Genes: lamB

2. N-acetylneuraminate transport via diffusion (extracellular to periplasm)
   N-Acetylneuraminate [extracellular] <-> N-Acetylneuraminate [periplasm]
   Genes: nanC or ompF or ompC

3. adenosine transport via diffusion (extracellular to periplasm)
   Adenosine [extracellular] <-> Adenosine [periplasm]
   Genes: tsx

4. Adenosylcobalimin transport via ton system (extermal)
   Adenosylcobalamin [extracellular] + H+ [periplasm] -> H+ [cytoplasm] + Adenosylcobalamin [periplasm]
   Genes: btuB and (tonB and exbD and exbB)

5. aerobactin secretion (to extracellular)
   aerobactin minus Fe3 [periplasm] + H+ [periplasm] -> H+ [cytoplasm] + aerobactin minus Fe3 [extracellular]

6. aerobactin transport via ton system (extracellular)
   Aerobactin [extracellular] + H+ [periplasm] -> H+ [cytoplasm] + Aerobactin [periplasm]

7. Cobinamide transport via ton system (extermal)
   Cobinamide [extracellular] + H+ [periplasm] -> Cobinamide [periplasm] + H+ [cytoplasm]
   Genes: btuB and (tonB and exbD and exbB)

8. Cob(1)alamin transport via ton system (extermal)
   Cob(I)alamin [extracellular] + H+ [periplasm] -> H+ [cytoplasm] + Cob(I)alamin [periplasm]
   Genes: btuB and (tonB and exbD and exbB)

9. Chloramphenicol transport via TolC system
   Chloramphenicol [periplasm] + H+ [periplasm] -> Chloramphenicol [extracellular] + H+ [cytoplasm]
   Genes: (acrA and acrB and tolC) or (acrA and acrD and tolC)

10. Coprogen transport via ton system (extracellular)
   H+ [periplasm] + coprogen [extracellular] -> H+ [cytoplasm] + coprogen [periplasm]
   Genes: fhuE and (tonB and exbD and exbB)

11. copper transport out via proton antiport
   Cu+ [cytoplasm] + H+ [extracellular] -> Cu+ [extracellular] + H+ [cytoplasm]
   Genes: cusC and cusF and cusB and cusA

12. deoxyadenosine transport via diffusion (extracellular to periplasm)
   Deoxyadenosine [extracellular] <-> Deoxyadenosine [periplasm]
   Genes: tsx

13. deoxycytidine transport via diffusion (extracellular to periplasm)
   Deoxycytidine [extracellular] <-> Deoxycytidine [periplasm]
   Genes: tsx

14. Fatty acid (dodecanoate) transport via facilitated irreversible diffusion (extracellular to periplasm)
   Dodecanoate (n-C12:0) [extracellular] -> Dodecanoate (n-C12:0) [periplasm]
   Genes: fadL

15. Doxorubicin transport via TolC system
   doxorubicin [periplasm] + H+ [periplasm] -> H+ [cytoplasm] + doxorubicin [extracellular]
   Genes: (acrA and acrB and tolC) or (acrA and acrD and tolC)

16. deoxyuridine transport via diffusion (extracellular to periplasm)
   Deoxyuridine [extracellular] <-> Deoxyuridine [periplasm]
   Genes: tsx

17. ferric-dicitrate transport via ton system (extracellular)
   Fe(III)dicitrate [extracellular] + H+ [periplasm] -> Fe(III)dicitrate [periplasm] + H+ [cytoplasm]
   Genes: fecA and (tonB and exbD and exbB)

18. ferric 2,3-dihydroxybenzoylserine transport via ton system (extracellular)
   ferric 2,3-dihydroxybenzoylserine [extracellular] + H+ [periplasm] -> ferric 2,3-dihydroxybenzoylserine [periplasm] + H+ [cytoplasm]
   Genes: (fiu and (tonB and exbD and exbB)) or (cirA and (tonB and exbD and exbB))

19. Fe(III)hydroxamine transport via ton system (extracellular)
   Fe(III)hydroxamate [extracellular] + H+ [periplasm] -> Fe(III)hydroxamate [periplasm] + H+ [cytoplasm]
   Genes: fhuA and (tonB and exbD and exbB)

20. ferrichrome transport via ton system (extracellular)
   Ferrichrome [extracellular] + H+ [periplasm] -> H+ [cytoplasm] + Ferrichrome [periplasm]
   Genes: fhuA and (tonB and exbD and exbB)

21. Fe-enterobactin transport via ton system (extracellular)
   Fe-enterobactin [extracellular] + H+ [periplasm] -> H+ [cytoplasm] + Fe-enterobactin [periplasm]
   Genes: fepA and (tonB and exbD and exbB)

22. ferroxamine transport via ton system (extracellular)
   ferroxamine [extracellular] + H+ [periplasm] -> H+ [cytoplasm] + ferroxamine [periplasm]
   Genes: fhuA and (tonB and exbD and exbB)

23. Fusidic acid transport via TolC system
   fusidic acid [periplasm] + H+ [periplasm] -> fusidic acid [extracellular] + H+ [cytoplasm]
   Genes: (acrA and acrB and tolC) or (acrA and acrD and tolC)

24. D-glucose transport via diffusion (extracellular to periplasm) irreversible
   D-Glucose [extracellular] -> D-Glucose [periplasm]
   Genes: lamB

25. Guanine transport via diffusion (extracellular to periplasm)
   Guanine [extracellular] <-> Guanine [periplasm]
   Genes: tsx

26. Hexadecanoate transport via facilitated irreversible diffusion (extracellular to periplasm)
   Hexadecanoate (n-C16:0) [extracellular] -> Hexadecanoate (n-C16:0) [periplasm]
   Genes: fadL

27. Hexadecenoate transport via facilitated irreversible diffusion (extracellular to periplasm)
   Hexadecenoate (n-C16:1) [extracellular] -> Hexadecenoate (n-C16:1) [periplasm]
   Genes: fadL

28. inosine transport via diffusion (extracellular to periplasm)
   Inosine [extracellular] <-> Inosine [periplasm]
   Genes: tsx

29. maltohexaose transport via diffusion (extracellular to periplasm) irreversible
   Maltohexaose [extracellular] -> Maltohexaose [periplasm]
   Genes: lamB

30. maltopentaoseMaltotriose transport via diffusion (extracellular to periplasm) irreversible
   Maltopentaose [extracellular] -> Maltopentaose [periplasm]
   Genes: lamB

31. Maltotriose transport via diffusion (extracellular to periplasm) irreversible
   Maltotriose [extracellular] -> Maltotriose [periplasm]
   Genes: lamB

32. maltotetraoseMaltotriose transport via diffusion (extracellular to periplasm) irreversible
   Maltotetraose [extracellular] -> Maltotetraose [periplasm]
   Genes: lamB

33. maltoseMaltotriose transport via diffusion (extracellular to periplasm) irreversible
   Maltose [extracellular] -> Maltose [periplasm]
   Genes: lamB

34. Minocycline transport via TolC system
   H+ [periplasm] + minocycline [periplasm] -> H+ [cytoplasm] + minocycline [extracellular]
   Genes: (acrA and acrB and tolC) or (acrA and acrD and tolC)

35. myo-inositol phosphate transport via diffusion (extracellular to periplasm)
   myo-Inositol hexakisphosphate [extracellular] -> myo-Inositol hexakisphosphate [periplasm]

36. Octadecanoate transport via facilitated irreversible diffusion (extracellular to periplasm)
   octadecanoate (n-C18:0) [extracellular] -> octadecanoate (n-C18:0) [periplasm]
   Genes: fadL

37. Octadecenoate (n-C18:1) transport via facilitated irreversible diffusion (extracellular to periplasm)
   octadecenoate (n-C18:1) [extracellular] -> octadecenoate (n-C18:1) [periplasm]
   Genes: fadL

38. protoheme transport irreversible out via diffusion (periplasm to extracellular)
   Protoheme [periplasm] -> Protoheme [extracellular]

39. Tetradecanoate transport via facilitated irreversible diffusion (extracellular to periplasm)
   tetradecanoate (n-C14:0) [extracellular] -> tetradecanoate (n-C14:0) [periplasm]
   Genes: fadL

40. Tetradecenoate transport via facilitated irreversible diffusion (extracellular to periplasm)
   tetradecenoate (n-C14:1) [extracellular] -> tetradecenoate (n-C14:1) [periplasm]
   Genes: fadL

41. Tetracycline transport via TolC system
   tetracycline [periplasm] + H+ [periplasm] -> H+ [cytoplasm] + tetracycline [extracellular]
   Genes: (acrA and acrB and tolC) or (acrA and acrD and tolC)

42. uridine transport via diffusion (extracellular to periplasm)
   Uridine [extracellular] <-> Uridine [periplasm]
   Genes: tsx

43. Novobiocin transport via diffusion (extracellular to periplasm)
   novobiocin [extracellular] <-> novobiocin [periplasm]
   Genes: none (spontaneous)

44. Novobiocin transport via TolC system
   novobiocin [periplasm] + H+ [periplasm] -> novobiocin [extracellular] + H+ [cytoplasm]
   Genes: (acrA and acrB and tolC) or (acrA and acrD and tolC)

45. Rifampin transport via diffusion (extracellular to periplasm)
   rifampin [extracellular] <-> rifampin [periplasm]
   Genes: none (spontaneous)

46. Rifampin transport via TolC system
   H+ [periplasm] + rifampin [periplasm] -> rifampin [extracellular] + H+ [cytoplasm]
   Genes: (acrA and acrB and tolC) or (acrA and acrD and tolC)

Genes: lamB, nanC, ompF, ompC, tsx, btuB, tonB, exbD, exbB, acrA, acrB, tolC, acrD, fhuE, cusC, cusF, cusB, cusA, fadL, fecA, fiu, cirA, fhuA, fepA

Subsystem: Transport, Outer Membrane